One subsystem of AGORA2 Fusobacterium nucleatum subsp polymorphum F0401, a genome-scale metabolic model of Fusobacterium nucleatum subsp polymorphum F0401, version 2.01: 18 reactions and 1 gene.

1. Hydroxybenzoate octaprenyltransferase, EC 2.5.1.39
   4-hydroxybenzoate + all-trans-Octaprenyl diphosphate → 3-Octaprenyl-4-hydroxybenzoate + Diphosphate  (cytosol)

2. Octaprenyl-hydroxybenzoate decarboxylase, EC 4.1.1.-
   3-Octaprenyl-4-hydroxybenzoate + H+ → 2-Octaprenylphenol + CO2  (cytosol)

3. 2-Octaprenylphenol hydroxylase (anaerobic)
   2-Octaprenylphenol + 2 ATP + 3 H2O + NAD+ → 2-Octaprenyl-6-hydroxyphenol + 2 ADP + 3 H+ + NADH + 2 phosphate  (cytosol)

4. 2-octaprenyl-6-hydroxyphenol methylase, EC 2.1.1.222, 2.1.1.64
   2-Octaprenyl-6-hydroxyphenol + S-Adenosyl-L-methionine → 2-Octaprenyl-6-methoxyphenol + S-Adenosyl-L-homocysteine + H+  (cytosol)

5. 2-octaprenyl-6-methoxyphenol hydroxylase (anaerobic), EC 1.14.13.-
   2-Octaprenyl-6-methoxyphenol + 2 ATP + 3 H2O + NAD+ → 2-Octaprenyl-6-methoxy-1,4-benzoquinol + 2 ADP + 3 H+ + NADH + 2 phosphate  (cytosol)

6. 2-Octaprenyl-6-methoxy-benzoquinol methylase, EC 2.1.1.201
   2-Octaprenyl-6-methoxy-1,4-benzoquinol + S-Adenosyl-L-methionine → 2-Octaprenyl-3-methyl-6-methoxy- 1,4-benzoquinol + S-Adenosyl-L-homocysteine + H+  (cytosol)

7. 2-Octaprenyl-3-methyl-6-methoxy-1,4-benzoquinol hydroxylase (anaerobic), EC 1.14.13.-
   2-Octaprenyl-3-methyl-6-methoxy- 1,4-benzoquinol + 2 ATP + 3 H2O + NAD+ → 2-Octaprenyl-3-methyl-5-hydroxy-6-methoxy-1,4-benzoquinol + 2 ADP + 3 H+ + NADH + 2 phosphate  (cytosol)

8. 3-Dimethylubiquinonol 3-methyltransferase, EC 2.1.1.64
   2-Octaprenyl-3-methyl-5-hydroxy-6-methoxy-1,4-benzoquinol + S-Adenosyl-L-methionine → S-Adenosyl-L-homocysteine + H+ + Ubiquinol-8  (cytosol)

9. S-adenosylmethione:2-demthylmenaquinone methyltransferase (menaquinone 7), reversed, EC 2.1.1.163
   S-Adenosyl-L-homocysteine + H+ + Menaquinone 7 → 2-Demethylmenaquinone 7 + S-Adenosyl-L-methionine  (cytosol)

10. 1,4-dihydroxy-2-naphthoate polyprenyltransferase, EC 2.5.1.74
   2-Demethylmenaquinone 7 + CO2 + NADH + Diphosphate → 1,4-Dihydroxy-2-naphthoate + all-trans-Heptaprenyl diphosphate + NAD+  (cytosol)

11. 1,4-dihydroxy-2-naphthoate octaprenyltransferase (EC 2.5.1.74)
   1,4-Dihydroxy-2-naphthoate + Phytyl diphosphate ⇌ CO2 + Demethylphylloquinone + H+ + Diphosphate  (cytosol)
   Genes: WP_008701962.1

12. 1,4-dihydroxy-2-naphthoate octaprenyltransferase, EC 2.5.1.74
   1,4-Dihydroxy-2-naphthoate + H+ + all-trans-Octaprenyl diphosphate → 2-Demethylmenaquinol 8 + CO2 + Diphosphate  (cytosol)
   Genes: WP_008701962.1

13. S-adenosylmethione:2-demthylmenaquinole methyltransferase (menaquinone 8), EC 2.1.1.163
   2-Demethylmenaquinol 8 + S-Adenosyl-L-methionine → S-Adenosyl-L-homocysteine + H+ + Menaquinol 8  (cytosol)

14. isochorismate synthase, EC 5.4.99.6
   chorismate ⇌ Isochorismate  (cytosol)

15. 2 succinyl 6 hydroxy 2 4 cyclohexadiene 1 carboxylate synthase, EC 4.2.99.20, 2.2.1.9
   2-Oxoglutarate + H+ + Isochorismate ⇌ 2-Succinyl-6-hydroxy-2,4-cyclohexadiene-1-carboxylate + CO2 + Pyruvate  (cytosol)

16. O-succinylbenzoate-CoA synthase, EC 4.2.1.-
   2-Succinyl-6-hydroxy-2,4-cyclohexadiene-1-carboxylate → H2O + o-Succinylbenzoate  (cytosol)

17. o-succinylbenzoate-CoA ligase, EC 6.2.1.26
   ATP + CoA + o-Succinylbenzoate → AMP + Diphosphate + O-Succinylbenzoyl-CoA  (cytosol)

18. naphthoate synthase, EC 4.1.3.36
   O-Succinylbenzoyl-CoA → CoA + 1,4-Dihydroxy-2-naphthoate  (cytosol)

Subsystem: Ubiquinone and other terpenoid-quinone biosynthesis